Biosynthesis of steroids in Shigella dysenteriae Sd197
Subsystem of No description (dengxiao01/model_contorl), a genome-scale metabolic model of Shigella dysenteriae Sd197. It holds 3 reactions and 3 genes.
The model file names no subsystems; reactions are grouped by the subsystem or pathway that their identifiers have in BiGG, VMH, KEGG or MetaCyc, so a group may be only a fragment of its pathway.

1. mnxr100796, EC 5.3.3.2
   dimethylallyl diphosphate ⇌ isopentenyl diphosphate  (generic compartment 1)
   Genes: idi;SDY_3193
   Rhea 23284, 23285; KEGG R01123; MetaNetX MNXR100796

2. mnxr153215, EC 2.7.7.60
   CTP + H(+) + 2-C-methyl-D-erythritol 4-phosphate ⇌ diphosphate + 4-CDP-2-C-methyl-D-erythritol  (generic compartment 1)
   Genes: ispD;SDY_2946
   Rhea 13429, 13430; KEGG R05633; MetaNetX MNXR153215

3. mnxr188381, EC 4.6.1.12
   CMP + 2-C-methyl-D-erythritol 2,4-cyclic diphosphate ⇌ 4-CDP-2-C-methyl-D-erythritol 2-phosphate  (generic compartment 1)
   Genes: ispF;SDY_2945
   Rhea 23864, 23865; KEGG R05637; MetaNetX MNXR188381